One subsystem of blankName (saracardoso/Metabolic_Models), a genome-scale metabolic model of Homo sapiens: 32 reactions and 24 genes.

- LacCer pool + UDP-N-acetyl-D-galactosamine → GA2 + H+ + UDP in the cytosol. MAR00815 (EC 2.4.1.92), encoded by B4GALNT1. KEGG R05938; MetaNetX MNXR108205. Closed in the default model.
- GA2 + UDP-galactose → GA1 + H+ + UDP in the cytosol. MAR00816 (EC 2.4.1.62), encoded by B3GALT4. KEGG R05956; MetaNetX MNXR109323. Closed in the default model.
- CMP-N-acetylneuraminate + GA1 → CMP + GM1b + H+ in the cytosol. MAR00817 (EC 2.4.99.4), encoded by ST3GAL1 or ST3GAL4 or ST3GAL2. KEGG R05957; MetaNetX MNXR109963. Closed in the default model.
- CMP-N-acetylneuraminate + GM1b → CMP + GD1c + H+ in the cytosol. MAR00822 (EC 2.4.99.-), encoded by ST8SIA5. KEGG R05958; MetaNetX MNXR104587. Closed in the default model.
- CMP-N-acetylneuraminate + GM1b → CMP + GD1a + H+ in the cytosol. MAR00823 (EC 2.4.99.-, 2.4.99.7), encoded by ST6GALNAC5 or ST6GALNAC4 or ST6GALNAC6 or ST6GALNAC3. KEGG R05959; MetaNetX MNXR109964. Closed in the default model.
- GD1a + H2O → GM1 + N-acetylneuraminate in the cytosol. MAR00838 (EC 3.2.1.18), encoded by NEU2 or NEU3 or NEU4 or NEU1. KEGG R06253; MetaNetX MNXR109025. Closed in the default model.
- GM1 + H2O → galactose + GM2 in the cytosol. MAR00830 (EC 3.2.1.23), encoded by LCT and GLB1L and GLB1 and TMPPE. KEGG R06010; MetaNetX MNXR109012, MNXR124157.
- GM2 + H2O → GM3 + N-acetylgalactosamine in the cytosol. MAR00828 (EC 3.2.1.52), encoded by HEXB or HEXD or HEXA. KEGG R06004; MetaNetX MNXR108983.
- GM3 + H2O → LacCer pool + N-acetylneuraminate in the cytosol. MAR00825 (EC 3.2.1.18), encoded by NEU2 or NEU3 or NEU4 or NEU1. KEGG R05999; MetaNetX MNXR108206.
- CMP-N-acetylneuraminate + LacCer pool → CMP + GM3 + H+ in the cytosol. MAR00824 (EC 2.4.99.9), encoded by ST3GAL5. KEGG R05937; MetaNetX MNXR108203.
- GM3 + UDP-N-acetyl-D-galactosamine → GM2 + H+ + UDP in the cytosol. MAR00827 (EC 2.4.1.92), encoded by B4GALNT1. KEGG R05939; MetaNetX MNXR108982. Closed in the default model.
- GM2 + UDP-galactose → GM1 + H+ + UDP in the cytosol. MAR00829 (EC 2.4.1.62), encoded by B3GALT4. KEGG R05941; MetaNetX MNXR109010. Closed in the default model.
- CMP-N-acetylneuraminate + GM1 → CMP + GD1a + H+ in the cytosol. MAR00837 (EC 2.4.99.4), encoded by ST3GAL1 or ST3GAL4 or ST3GAL2. KEGG R05942; MetaNetX MNXR109023.
- CMP-N-acetylneuraminate + GD1a → CMP + GT1a + H+ in the cytosol. MAR00839 (EC 2.4.99.-), encoded by ST8SIA5. KEGG R05943; MetaNetX MNXR109029. Closed in the default model.
- CMP-N-acetylneuraminate + GT1a → CMP + GQ1b + H+ in the cytosol. MAR00854 (EC 2.4.99.8), encoded by ST8SIA1. KEGG R05995; MetaNetX MNXR109325.
- GQ1b + H2O → GT1b + N-acetylneuraminate in the cytosol. MAR00847 (EC 3.2.1.18), encoded by NEU2 or NEU3 or NEU4 or NEU1. KEGG R05996; MetaNetX MNXR109327.
- GT1b + H2O → GD1b + N-acetylneuraminate in the cytosol. MAR00845 (EC 3.2.1.18), encoded by NEU2 or NEU3 or NEU4 or NEU1. KEGG R05998; MetaNetX MNXR109328.
- CMP-N-acetylneuraminate + GD1b → CMP + GT1b + H+ in the cytosol. MAR00844 (EC 2.4.99.4), encoded by ST3GAL1 or ST3GAL4 or ST3GAL2. KEGG R05949; MetaNetX MNXR104548. Closed in the default model.
- CMP-N-acetylneuraminate + GT1b → CMP + GQ1b + H+ in the cytosol. MAR00846 (EC 2.4.99.-), encoded by ST8SIA5. KEGG R05950; MetaNetX MNXR109326. Closed in the default model.
- CMP-N-acetylneuraminate + GT1b → CMP + GQ1balpha + H+ in the cytosol. MAR00848 (EC 2.4.99.-), encoded by ST6GALNAC6. KEGG R05951; MetaNetX MNXR104575. Closed in the default model.
- CMP-N-acetylneuraminate + GD1a → CMP + GT1b + H+ in the cytosol. MAR00853 (EC 2.4.99.8), encoded by ST8SIA1. KEGG R06000; MetaNetX MNXR109030.
- CMP-N-acetylneuraminate + GM1 → CMP + GD1b + H+ in the cytosol. MAR00852 (EC 2.4.99.8), encoded by ST8SIA1. KEGG R06005; MetaNetX MNXR109024.
- GM2 + H2O → GA2 + N-acetylneuraminate in the cytosol. MAR00850 (EC 3.2.1.18), encoded by NEU2 or NEU3 or NEU4 or NEU1. KEGG R06012; MetaNetX MNXR109013. Closed in the default model.
- GA2 + H2O → LacCer pool + N-acetylgalactosamine in the cytosol. MAR00821 (EC 3.2.1.52), encoded by HEXB or HEXD or HEXA. KEGG R06001; MetaNetX MNXR108207.
- CMP-N-acetylneuraminate + GA2 → CMP + GM2 + H+ in the cytosol. MAR00849 (EC 2.4.99.9), encoded by ST6GALNAC2 or ST3GAL5. KEGG R06007; MetaNetX MNXR109009. Closed in the default model.
- CMP-N-acetylneuraminate + GM2 → CMP + GD2 + H+ in the cytosol. MAR00851 (EC 2.4.99.8), encoded by ST8SIA1. KEGG R06009; MetaNetX MNXR109011.
- GD2 + UDP-galactose → GD1b + H+ + UDP in the cytosol. MAR00843 (EC 2.4.1.62), encoded by B3GALT4. KEGG R05948; MetaNetX MNXR96162.
- CMP-N-acetylneuraminate + GM3 → CMP + GD3 + H+ in the cytosol. MAR00841 (EC 2.4.99.8), encoded by ST8SIA1. KEGG R05940; MetaNetX MNXR108981.
- GD3 + UDP-N-acetyl-D-galactosamine → GD2 + H+ + UDP in the cytosol. MAR00842 (EC 2.4.1.92), encoded by B4GALNT1. KEGG R05946; MetaNetX MNXR99981. Closed in the default model.
- CMP-N-acetylneuraminate + GD3 → CMP + GT3 + H+ in the cytosol. MAR00855 (EC 2.4.99.8, 2.4.99.-), encoded by ST8SIA5 or ST8SIA1. KEGG R05947; MetaNetX MNXR109961.
- GA1 + H2O → GA2 + galactose in the cytosol. MAR00819 (EC 3.2.1.23), encoded by LCT and GLB1L and GLB1 and TMPPE. KEGG R05994; MetaNetX MNXR109324.
- CMP-N-acetylneuraminate + GA1 → CMP + GM1 + H+ in the cytosol. MAR00820 (EC 2.4.99.9), encoded by ST3GAL5. KEGG R06003; MetaNetX MNXR109022.

Subsystem: Glycosphingolipid biosynthesis-ganglio series